One subsystem of AGORA2 Escherichia coli 97 0007, a genome-scale metabolic model of Escherichia coli 97 0007, version 2.01: 27 reactions and 31 genes.

- chorismate + L-glutamine → 4-amino-4-deoxychorismate + L-glutamate in the cytosol. 4-amino-4-deoxychorismate synthase (EC 2.6.1.85), encoded by BD66_RS05875 or BD66_RS15730 or BD66_RS13490. MetaNetX MNXR30623.
- 4-amino-4-deoxychorismate → 4-Aminobenzoate + H+ + Pyruvate in the cytosol. 4-aminobenzoate synthase (EC 4.1.3.38), encoded by WP_000478717.1 or BD66_RS16740. MetaNetX MNXR467.
- 2-Amino-4-hydroxy-6-hydroxymethyl-7,8-dihydropteridine + 4-Aminobenzoate → Dihydropteroate + H2O in the cytosol. dihydropteroate synthase (EC 2.5.1.15), encoded by (BD66_RS06620 or WP_000764731.1) or WP_000445231.1. MetaNetX MNXR1587.
- ATP + Dihydropteroate + L-glutamate → ADP + 7,8-Dihydrofolate + H+ + phosphate in the cytosol. dihydrofolate synthase (EC 6.3.2.12), encoded by BD66_RS10890 and BD66_RS10890. MetaNetX MNXR32670.
- 7,8-Dihydrofolate + NADP+ ⇌ Folate + NADPH in the cytosol. dihydrofolate reductase (EC 1.5.1.3), encoded by BD66_RS14520 or (BD66_RS22630 or WP_000624372.1). MetaNetX MNXR2269.
- 7,8-Dihydrofolate + H+ + NADPH ⇌ NADP+ + 5,6,7,8-Tetrahydrofolate in the cytosol. Dihydrofolate Reductase (EC 1.5.1.3), encoded by BD66_RS14520 or (WP_000624372.1 or BD66_RS22630). Rhea 15012; KEGG R00939; MetaNetX MNXR97401.
- 5-formyltetrahydrofolate(2-) + L-glutamate ⇌ H+ + N-Formyl-L-glutamate + 5,6,7,8-Tetrahydrofolate in the cytosol. 5-Formyltetrahydrofolate:L-glutamate N-formiminotransferase, encoded by WP_000004459.1 or BD66_RS06165.
- ATP + L-glutamate + 5,6,7,8-Tetrahydrofolate → ADP + H+ + phosphate + Tetrahydrofolyl-[Glu](2) in the cytosol. TetrahydrofolateL-glutamate gamma-ligase (ADP-forming) (EC 6.3.2.17), encoded by BD66_RS10890 and BD66_RS10890. MetaNetX MNXR82872.
- 5-Formiminotetrahydrofolate + L-glutamate ⇌ N-Formimidoyl-L-glutamate + H+ + 5,6,7,8-Tetrahydrofolate in the cytosol. Glutamate formiminotransferase (EC 2.1.2.5) @ Glutamate formyltransferase, encoded by BD66_RS06165 or WP_000004459.1. MetaNetX MNXR32839.
- Glycine + NAD+ + 5,6,7,8-Tetrahydrofolate → CO2 + 5,10-Methylenetetrahydrofolate + NADH + Ammonium in the cytosol. Glycine Cleavage System (EC 2.1.2.10), encoded by WP_001028610.1 or BD66_RS09940. MetaNetX MNXR83036.
- 5-Methyltetrahydrofolate + NADP+ ⇌ 2 H+ + 5,10-Methylenetetrahydrofolate + NADPH in the cytosol. methylenetetrahydrofolate reductase NADPH2 (EC 1.5.1.20), encoded by BD66_RS02520 or WP_001008791.1. MetaNetX MNXR3645.
- 5,10-Methylenetetrahydrofolate + NADP+ ⇌ 5,10-Methenyltetrahydrofolate + NADPH in the cytosol. Methylenetetrahydrofolate Dehydrogenase (NADP) (EC 1.5.1.5), encoded by BD66_RS20210 and BD66_RS20210. Rhea 22815; KEGG R01220; MetaNetX MNXR101749.
- 5-formyltetrahydrofolate(2-) + H+ ⇌ H2O + 5,10-Methenyltetrahydrofolate in the cytosol. aminomethyltransferase, encoded by BD66_RS09940 or WP_001028610.1. MetaNetX MNXR2272.
- H2O + 5,10-Methenyltetrahydrofolate ⇌ 10-Formyltetrahydrofolate + H+ in the cytosol. Methenyltetrahydrofolate Cyclohydrolase (EC 3.5.4.9), encoded by BD66_RS20210 and BD66_RS20210. Rhea 23703; KEGG R01655; MetaNetX MNXR101748.
- 10-Formyltetrahydrofolate + ATP + 4 L-glutamate → 10-formyltetrahydrofolate-[Glu](5) + ADP + 3 H2O + H+ + phosphate in the cytosol. Folylpolyglutamate Synthetase (10Fthf) (EC 6.3.2.17), encoded by BD66_RS10890 and BD66_RS10890. MetaNetX MNXR81305.
- 10-Formyltetrahydrofolate + H2O → Formate + H+ + 5,6,7,8-Tetrahydrofolate in the cytosol. formyltetrahydrofolate deformylase (EC 3.5.1.10), encoded by BD66_RS16005 or WP_000555853.1. MetaNetX MNXR2317.
- N2-Formyl-N1-(5-phospho-D-ribosyl)glycinamide + 2 H+ + 5,6,7,8-Tetrahydrofolate ⇌ N1-(5-Phospho-D-ribosyl)glycinamide + H2O + 5,10-Methenyltetrahydrofolate in the cytosol. rxn03005, encoded by BD66_RS09940 or WP_001028610.1.
- 2-Amino-4-hydroxy-6-hydroxymethyl-7,8-dihydropteridine diphosphate + 4-Aminobenzoate → Dihydropteroate + Diphosphate in the cytosol. dihydropteroate synthase (EC 2.5.1.15), encoded by (BD66_RS06620 or WP_000764731.1) or WP_000445231.1. MetaNetX MNXR69004.
- 7,8-dihydroneopterin 3-triphosphate(4-) + 3 H2O → Dihydroneopterin + 2 H+ + 3 phosphate in the cytosol. alkaline phosphatase (Dihydroneopterin) (EC 3.1.3.1), encoded by BD66_RS20920 or WP_001301493.1. MetaNetX MNXR603.
- Dihydroneopterin → 2-Amino-4-hydroxy-6-hydroxymethyl-7,8-dihydropteridine + glycolaldehyde in the cytosol. dihydroneopterin aldolase (EC 4.1.2.25), encoded by BD66_RS07275. MetaNetX MNXR1567.
- 2-Amino-4-hydroxy-6-hydroxymethyl-7,8-dihydropteridine + ATP → 2-Amino-4-hydroxy-6-hydroxymethyl-7,8-dihydropteridine diphosphate + AMP + H+ in the cytosol. 2-amino-4-hydroxy-6-hydroxymethyldihydropteridine diphosphokinase (EC 2.7.6.3), encoded by BD66_RS22185. MetaNetX MNXR55638.
- meso-2,6-Diaminoheptanedioate + H2O + NADP+ ⇌ H+ + L-2-Amino-6-oxopimelate + NADPH + Ammonium in the cytosol. Meso-diaminopimelate D-dehydrogenase (EC 1.4.1.16), encoded by WP_000373050.1. MetaNetX MNXR93769.
- 5-formyltetrahydrofolate(2-) + ATP → ADP + 5,10-Methenyltetrahydrofolate + phosphate in the cytosol. 5-Formethyltetrahydrofolate Cyclo-Ligase (EC 6.3.3.2), encoded by WP_000192748.1 or BD66_RS07990. Rhea 10491; KEGG R02301; MetaNetX MNXR99668.
- GTP + H2O → Formamidopyrimidine nucleoside triphosphate in the cytosol. GTP 7, 8-8, 9-Dihydrolase (EC 3.5.4.16), encoded by BD66_RS11650 or (BD66_RS03860 or WP_001065705.1). MetaNetX MNXR2834.
- Formamidopyrimidine nucleoside triphosphate + H2O → 2,5-Diaminopyrimidine nucleoside triphosphate + Formate + H+ in the cytosol. Formamidopyrimidine Nucleoside Triphosphate 7, 8-8, 9-Dihydrolase (EC 3.5.4.16), encoded by BD66_RS11650 or (WP_001065705.1 or BD66_RS03860). MetaNetX MNXR85297.
- 2,5-Diaminopyrimidine nucleoside triphosphate → 2,5-Diamino-6-(5-triphosphoryl-3,4-trihydroxy-2-oxopentyl)- amino-4-oxopyrimidine in the cytosol. GTP 7, 8-8, 9-Dihydrolase (EC 3.5.4.16), encoded by BD66_RS11650 or (WP_001065705.1 or BD66_RS03860). MetaNetX MNXR74388.
- 7,8-dihydroneopterin 3-triphosphate(4-) + H2O → 2,5-Diamino-6-(5-triphosphoryl-3,4-trihydroxy-2-oxopentyl)- amino-4-oxopyrimidine in the cytosol. 2-Amino-4-Hydroxy-6- (Erythro-1, 2, 3-Trihydroxypropyl) Dihydropteridine Triphosphate 7, 8-8, 9-Dihydrolase (EC 3.5.4.16), encoded by BD66_RS11650 or (WP_001065705.1 or BD66_RS03860). MetaNetX MNXR74304.

Subsystem: Folate metabolism